Fatty acid synthesis in Kingella denitrificans isolate GC77
Subsystem of AGORA2 Kingella denitrificans isolate GC77, a genome-scale metabolic model of Kingella denitrificans isolate GC77, version 2.01. It holds 106 reactions and 6 genes.
Reactions are grouped by the subsystem they have in other AGORA2 strains.

1. 2-methylpropionyl-ACPmalonyl-[acyl-carrier-protein] C-acyltransferase (decarboxylating), EC 2.3.1.41
   2-methylpropionyl-ACP,isobutyryl-ACP + proton + Malonyl-[acyl-carrier protein] -> 4-methyl-3-oxo-pentanoyl-ACP + acyl carrier protein + Carbon dioxide  (cytoplasm)
   Genes: CJZ77_RS09370 and CJZ77_RS06060

2. 4-methyl-3-oxo-pentanoyl-ACPNADP+ oxidoreductase, EC 1.1.1.100
   4-methyl-3-oxo-pentanoyl-ACP + proton + Nicotinamide adenine dinucleotide phosphate - reduced <-> 4-methyl-3-hydroxy-pentanoyl-ACP + Nicotinamide adenine dinucleotide phosphate  (cytoplasm)
   Genes: CJZ77_RS01345 or CJZ77_RS03815

3. 3-methylbutanoyl-ACPmalonyl-[acyl-carrier-protein] C-acyltransferase (decarboxylating), EC 2.3.1.41
   3-methylbutanoyl-ACP,isovaleryl-ACP + proton + Malonyl-[acyl-carrier protein] -> 5-methyl-3-oxo-hexanoyl-ACP + acyl carrier protein + Carbon dioxide  (cytoplasm)
   Genes: CJZ77_RS06060 and CJZ77_RS09370

4. 5-methyl-3-oxo-hexanoyl-ACPNADP+ oxidoreductase, EC 1.1.1.100
   5-methyl-3-oxo-hexanoyl-ACP + proton + Nicotinamide adenine dinucleotide phosphate - reduced <-> 5-methyl-3-hydroxy-hexanoyl-ACP + Nicotinamide adenine dinucleotide phosphate  (cytoplasm)
   Genes: CJZ77_RS03815 or CJZ77_RS01345

5. 5-methyl-3-hydroxy-hexanoyl-ACP hydro-lyase, EC 4.2.1.59
   5-methyl-3-hydroxy-hexanoyl-ACP -> 5-methyl-trans-hex-2-enoyl-ACP + Water  (cytoplasm)

6. 5-methyl-trans-hex-2-enoyl-ACPNAD+ oxidoreductase (A-specific), EC 1.3.1.9
   5-methyl-trans-hex-2-enoyl-ACP + proton + Nicotinamide adenine dinucleotide - reduced -> 5-methyl-hexanoyl-ACP + Nicotinamide adenine dinucleotide  (cytoplasm)
   Genes: CJZ77_RS03195

7. 5-methyl-hexanoyl-ACPmalonyl-[acyl-carrier-protein] C-acyltransferase (decarboxylating), EC 2.3.1.41
   5-methyl-hexanoyl-ACP + proton + Malonyl-[acyl-carrier protein] -> 7-methyl-3-oxo-octanoyl-ACP + acyl carrier protein + Carbon dioxide  (cytoplasm)
   Genes: CJZ77_RS06060 and CJZ77_RS09370

8. 7-methyl-3-oxo-octanoyl-ACPNADP+ oxidoreductase, EC 1.1.1.100
   7-methyl-3-oxo-octanoyl-ACP + proton + Nicotinamide adenine dinucleotide phosphate - reduced <-> 7-methyl-3-hydroxy-octanoyl-ACP + Nicotinamide adenine dinucleotide phosphate  (cytoplasm)
   Genes: CJZ77_RS01345 or CJZ77_RS03815

9. 7-methyl-3-hydroxy-octanoyl-ACP hydro-lyase, EC 4.2.1.59
   7-methyl-3-hydroxy-octanoyl-ACP -> 7-methyl-trans-oct-2-enoyl-ACP + Water  (cytoplasm)

10. 7-methyl-trans-oct-2-enoyl-ACPNAD+ oxidoreductase (A-specific), EC 1.3.1.9
   7-methyl-trans-oct-2-enoyl-ACP + proton + Nicotinamide adenine dinucleotide - reduced -> 7-methyl-octanoyl-ACP + Nicotinamide adenine dinucleotide  (cytoplasm)
   Genes: CJZ77_RS03195

11. 7-methyl-octanoyl-ACPmalonyl-[acyl-carrier-protein] C-acyltransferase (decarboxylating), EC 2.3.1.41
   7-methyl-octanoyl-ACP + proton + Malonyl-[acyl-carrier protein] -> 9-methyl-3-oxo-decanoyl-ACP + acyl carrier protein + Carbon dioxide  (cytoplasm)
   Genes: CJZ77_RS06060 and CJZ77_RS09370

12. 9-methyl-3-oxo-decanoyl-ACPNADP+ oxidoreductase, EC 1.1.1.100
   9-methyl-3-oxo-decanoyl-ACP + proton + Nicotinamide adenine dinucleotide phosphate - reduced <-> 9-methyl-3-hydroxy-decanoyl-ACP + Nicotinamide adenine dinucleotide phosphate  (cytoplasm)
   Genes: CJZ77_RS01345 or CJZ77_RS03815

13. 9-methyl-3-hydroxy-decanoyl-ACP hydro-lyase, EC 4.2.1.59
   9-methyl-3-hydroxy-decanoyl-ACP -> 9-methyl-trans-dec-2-enoyl-ACP + Water  (cytoplasm)

14. 9-methyl-trans-dec-2-enoyl-ACPNAD+ oxidoreductase (A-specific), EC 1.3.1.9
   9-methyl-trans-dec-2-enoyl-ACP + proton + Nicotinamide adenine dinucleotide - reduced -> 9-methyl-decanoyl-ACP + Nicotinamide adenine dinucleotide  (cytoplasm)
   Genes: CJZ77_RS03195

15. 9-methyl-decanoyl-ACPmalonyl-[acyl-carrier-protein] C-acyltransferase (decarboxylating), EC 2.3.1.41
   9-methyl-decanoyl-ACP + proton + Malonyl-[acyl-carrier protein] -> 11-methyl-3-oxo-dodecanoyl-ACP + acyl carrier protein + Carbon dioxide  (cytoplasm)
   Genes: CJZ77_RS06060 and CJZ77_RS09370

16. 11-methyl-3-oxo-dodecanoyl-ACPNADP+ oxidoreductase, EC 1.1.1.100
   11-methyl-3-oxo-dodecanoyl-ACP + proton + Nicotinamide adenine dinucleotide phosphate - reduced <-> 11-methyl-3-hydroxy-dodecanoyl-ACP + Nicotinamide adenine dinucleotide phosphate  (cytoplasm)
   Genes: CJZ77_RS01345 or CJZ77_RS03815

17. 11-methyl-3-hydroxy-dodecanoyl-ACP hydro-lyase, EC 4.2.1.59
   11-methyl-3-hydroxy-dodecanoyl-ACP -> 11-methyl-trans-dodec-2-enoyl-ACP + Water  (cytoplasm)

18. 11-methyl-trans-dodec-2-enoyl-ACPNAD+ oxidoreductase (A-specific), EC 1.3.1.9
   11-methyl-trans-dodec-2-enoyl-ACP + proton + Nicotinamide adenine dinucleotide - reduced -> 11-methyl-dodecanoyl-ACP + Nicotinamide adenine dinucleotide  (cytoplasm)
   Genes: CJZ77_RS03195

19. 11-methyl-dodecanoyl-ACPmalonyl-[acyl-carrier-protein] C-acyltransferase (decarboxylating), EC 2.3.1.41
   11-methyl-dodecanoyl-ACP + proton + Malonyl-[acyl-carrier protein] -> 13-methyl-3-oxo-tetra-decanoyl-ACP + acyl carrier protein + Carbon dioxide  (cytoplasm)
   Genes: CJZ77_RS09370 and CJZ77_RS06060

20. 13-methyl-3-oxo-tetra-decanoyl-ACPNADP+ oxidoreductase, EC 1.1.1.100
   13-methyl-3-oxo-tetra-decanoyl-ACP + proton + Nicotinamide adenine dinucleotide phosphate - reduced <-> 13-methyl-3-hydroxy-tetra-decanoyl-ACP + Nicotinamide adenine dinucleotide phosphate  (cytoplasm)
   Genes: CJZ77_RS01345 or CJZ77_RS03815

21. 13-methyl-3-hydroxy-tetra-decanoyl-ACP hydro-lyase, EC 4.2.1.59
   13-methyl-3-hydroxy-tetra-decanoyl-ACP -> 13-methyl-trans-tetra-dec-2-enoyl-ACP + Water  (cytoplasm)

22. 13-methyl-trans-tetra-dec-2-enoyl-ACPNAD+ oxidoreductase (A-specific), EC 1.3.1.9
   13-methyl-trans-tetra-dec-2-enoyl-ACP + proton + Nicotinamide adenine dinucleotide - reduced -> 13-methyl-tetra-decanoyl-ACP + Nicotinamide adenine dinucleotide  (cytoplasm)
   Genes: CJZ77_RS03195

23. 13-methyl-tetra-decanoyl-ACPmalonyl-[acyl-carrier-protein] C-acyltransferase (decarboxylating), EC 2.3.1.41
   13-methyl-tetra-decanoyl-ACP + proton + Malonyl-[acyl-carrier protein] -> 15-methyl-3-oxo-hexa-decanoyl-ACP + acyl carrier protein + Carbon dioxide  (cytoplasm)
   Genes: CJZ77_RS09370 and CJZ77_RS06060

24. 15-methyl-3-oxo-hexa-decanoyl-ACPNADP+ oxidoreductase, EC 1.1.1.100
   15-methyl-3-oxo-hexa-decanoyl-ACP + proton + Nicotinamide adenine dinucleotide phosphate - reduced <-> 15-methyl-3-hydroxy-hexa-decanoyl-ACP + Nicotinamide adenine dinucleotide phosphate  (cytoplasm)
   Genes: CJZ77_RS03815 or CJZ77_RS01345

25. 15-methyl-3-hydroxy-hexa-decanoyl-ACP hydro-lyase, EC 4.2.1.59
   15-methyl-3-hydroxy-hexa-decanoyl-ACP -> 15-methyl-trans-hexa-dec-2-enoyl-ACP + Water  (cytoplasm)

26. 15-methyl-trans-hexa-dec-2-enoyl-ACPNAD+ oxidoreductase (A-specific), EC 1.3.1.9
   15-methyl-trans-hexa-dec-2-enoyl-ACP + proton + Nicotinamide adenine dinucleotide - reduced -> 15-methyl-hexa-decanoyl-ACP + Nicotinamide adenine dinucleotide  (cytoplasm)
   Genes: CJZ77_RS03195

27. 4-methyl-3-oxo-hexanoyl-ACPmalonyl-[acyl-carrier-protein] C-acyltransferase (decarboxylating), EC 2.3.1.41
   2-methylbutanoyl-ACP,2-methylbutyryl-ACP + proton + Malonyl-[acyl-carrier protein] -> 4-methyl-3-oxo-hexanoyl-ACP + acyl carrier protein + Carbon dioxide  (cytoplasm)
   Genes: CJZ77_RS09370 and CJZ77_RS06060

28. 4-methyl-3-oxo-hexanoyl-ACPNADP+ oxidoreductase, EC 1.1.1.100
   4-methyl-3-oxo-hexanoyl-ACP + proton + Nicotinamide adenine dinucleotide phosphate - reduced <-> 4-methyl-3-hydroxy-hexanoyl-ACP + Nicotinamide adenine dinucleotide phosphate  (cytoplasm)
   Genes: CJZ77_RS01345 or CJZ77_RS03815

29. 4-methyl-3-hydroxy-hexanoyl-ACP hydro-lyase, EC 4.2.1.59
   4-methyl-3-hydroxy-hexanoyl-ACP -> 4-methyl-trans-hex-2-enoyl-ACP + Water  (cytoplasm)

30. 4-methyl-trans-hex-2-enoyl-ACPNAD+ oxidoreductase (A-specific), EC 1.3.1.9
   4-methyl-trans-hex-2-enoyl-ACP + proton + Nicotinamide adenine dinucleotide - reduced -> 4-methyl-hexanoyl-ACP + Nicotinamide adenine dinucleotide  (cytoplasm)
   Genes: CJZ77_RS03195

31. 4-methyl-hexanoyl-ACPmalonyl-[acyl-carrier-protein] C-acyltransferase (decarboxylating), EC 2.3.1.41
   4-methyl-hexanoyl-ACP + proton + Malonyl-[acyl-carrier protein] -> 6-methyl-3-oxo-octanoyl-ACP + acyl carrier protein + Carbon dioxide  (cytoplasm)
   Genes: CJZ77_RS06060 and CJZ77_RS09370

32. 6-methyl-3-oxo-octanoyl-ACPNADP+ oxidoreductase, EC 1.1.1.100
   6-methyl-3-oxo-octanoyl-ACP + proton + Nicotinamide adenine dinucleotide phosphate - reduced <-> 6-methyl-3-hydroxy-octanoyl-ACP + Nicotinamide adenine dinucleotide phosphate  (cytoplasm)
   Genes: CJZ77_RS01345 or CJZ77_RS03815

33. 6-methyl-3-hydroxy-octanoyl-ACP hydro-lyase, EC 4.2.1.59
   6-methyl-3-hydroxy-octanoyl-ACP -> 6-methyl-trans-oct-2-enoyl-ACP + Water  (cytoplasm)

34. 6-methyl-trans-oct-2-enoyl-ACPNAD+ oxidoreductase (A-specific), EC 1.3.1.9
   6-methyl-trans-oct-2-enoyl-ACP + proton + Nicotinamide adenine dinucleotide - reduced -> 6-methyl-octanoyl-ACP + Nicotinamide adenine dinucleotide  (cytoplasm)
   Genes: CJZ77_RS03195

35. 6-methyl-octanoyl-ACPmalonyl-[acyl-carrier-protein] C-acyltransferase (decarboxylating), EC 2.3.1.41
   6-methyl-octanoyl-ACP + proton + Malonyl-[acyl-carrier protein] -> 8-methyl-3-oxo-decanoyl-ACP + acyl carrier protein + Carbon dioxide  (cytoplasm)
   Genes: CJZ77_RS06060 and CJZ77_RS09370

36. 8-methyl-3-oxo-decanoyl-ACPNADP+ oxidoreductase, EC 1.1.1.100
   8-methyl-3-oxo-decanoyl-ACP + proton + Nicotinamide adenine dinucleotide phosphate - reduced <-> 8-methyl-3-hydroxy-decanoyl-ACP + Nicotinamide adenine dinucleotide phosphate  (cytoplasm)
   Genes: CJZ77_RS01345 or CJZ77_RS03815

37. 8-methyl-3-hydroxy-decanoyl-ACP hydro-lyase, EC 4.2.1.59
   8-methyl-3-hydroxy-decanoyl-ACP -> 8-methyl-trans-dec-2-enoyl-ACP + Water  (cytoplasm)

38. 8-methyl-trans-dec-2-enoyl-ACPNAD+ oxidoreductase (A-specific), EC 1.3.1.9
   8-methyl-trans-dec-2-enoyl-ACP + proton + Nicotinamide adenine dinucleotide - reduced -> 8-methyl-decanoyl-ACP + Nicotinamide adenine dinucleotide  (cytoplasm)
   Genes: CJZ77_RS03195

39. 8-methyl-decanoyl-ACPmalonyl-[acyl-carrier-protein] C-acyltransferase (decarboxylating), EC 2.3.1.41
   8-methyl-decanoyl-ACP + proton + Malonyl-[acyl-carrier protein] -> 10-methyl-3-oxo-dodecanoyl-ACP + acyl carrier protein + Carbon dioxide  (cytoplasm)
   Genes: CJZ77_RS06060 and CJZ77_RS09370

40. 10-methyl-3-oxo-dodecanoyl-ACPNADP+ oxidoreductase, EC 1.1.1.100
   10-methyl-3-oxo-dodecanoyl-ACP + proton + Nicotinamide adenine dinucleotide phosphate - reduced <-> 10-methyl-3-hydroxy-dodecanoyl-ACP + Nicotinamide adenine dinucleotide phosphate  (cytoplasm)
   Genes: CJZ77_RS03815 or CJZ77_RS01345

41. 10-methyl-3-hydroxy-dodecanoyl-ACP hydro-lyase, EC 4.2.1.59
   10-methyl-3-hydroxy-dodecanoyl-ACP -> 10-methyl-trans-dodec-2-enoyl-ACP + Water  (cytoplasm)

42. 10-methyl-trans-dodec-2-enoyl-ACPNAD+ oxidoreductase (A-specific), EC 1.3.1.9
   10-methyl-trans-dodec-2-enoyl-ACP + proton + Nicotinamide adenine dinucleotide - reduced -> 10-methyl-dodecanoyl-ACP + Nicotinamide adenine dinucleotide  (cytoplasm)
   Genes: CJZ77_RS03195

43. 10-methyl-dodecanoyl-ACPmalonyl-[acyl-carrier-protein] C-acyltransferase (decarboxylating), EC 2.3.1.41
   10-methyl-dodecanoyl-ACP + proton + Malonyl-[acyl-carrier protein] -> 12-methyl-3-oxo-tetra-decanoyl-ACP + acyl carrier protein + Carbon dioxide  (cytoplasm)
   Genes: CJZ77_RS06060 and CJZ77_RS09370

44. 12-methyl-3-oxo-tetra-decanoyl-ACPNADP+ oxidoreductase, EC 1.1.1.100
   12-methyl-3-oxo-tetra-decanoyl-ACP + proton + Nicotinamide adenine dinucleotide phosphate - reduced <-> 12-methyl-3-hydroxy-tetra-decanoyl-ACP + Nicotinamide adenine dinucleotide phosphate  (cytoplasm)
   Genes: CJZ77_RS01345 or CJZ77_RS03815

45. 12-methyl-3-hydroxy-tetra-decanoyl-ACP hydro-lyase, EC 4.2.1.59
   12-methyl-3-hydroxy-tetra-decanoyl-ACP -> 12-methyl-trans-tetra-dec-2-enoyl-ACP + Water  (cytoplasm)

46. 12-methyl-trans-tetra-dec-2-enoyl-ACPNAD+ oxidoreductase (A-specific), EC 1.3.1.9
   12-methyl-trans-tetra-dec-2-enoyl-ACP + proton + Nicotinamide adenine dinucleotide - reduced -> 12-methyl-tetra-decanoyl-ACP + Nicotinamide adenine dinucleotide  (cytoplasm)
   Genes: CJZ77_RS03195

47. 12-methyl-tetra-decanoyl-ACPmalonyl-[acyl-carrier-protein] C-acyltransferase (decarboxylating), EC 2.3.1.41
   12-methyl-tetra-decanoyl-ACP + proton + Malonyl-[acyl-carrier protein] -> 14-methyl-3-oxo-hexa-decanoyl-ACP + acyl carrier protein + Carbon dioxide  (cytoplasm)
   Genes: CJZ77_RS09370 and CJZ77_RS06060

48. 14-methyl-3-oxo-hexa-decanoyl-ACPNADP+ oxidoreductase, EC 1.1.1.100
   14-methyl-3-oxo-hexa-decanoyl-ACP + proton + Nicotinamide adenine dinucleotide phosphate - reduced <-> 14-methyl-3-hydroxy-hexa-decanoyl-ACP + Nicotinamide adenine dinucleotide phosphate  (cytoplasm)
   Genes: CJZ77_RS01345 or CJZ77_RS03815

49. 14-methyl-3-hydroxy-hexa-decanoyl-ACP hydro-lyase, EC 4.2.1.59
   14-methyl-3-hydroxy-hexa-decanoyl-ACP -> 14-methyl-trans-hexa-dec-2-enoyl-ACP + Water  (cytoplasm)

50. 14-methyl-trans-hexa-dec-2-enoyl-ACPNAD+ oxidoreductase (A-specific), EC 1.3.1.9
   14-methyl-trans-hexa-dec-2-enoyl-ACP + proton + Nicotinamide adenine dinucleotide - reduced -> 14-methyl-hexa-decanoyl-ACP + Nicotinamide adenine dinucleotide  (cytoplasm)
   Genes: CJZ77_RS03195

51. 10-methyl-trans-undec-2-enoyl-ACPNAD+ oxidoreductase (A-specific), EC 1.3.1.9
   10-methyl-trans-undec-2-enoyl-ACP + proton + Nicotinamide adenine dinucleotide - reduced -> 10-methyl-undecanoyl-ACP + Nicotinamide adenine dinucleotide  (cytoplasm)
   Genes: CJZ77_RS03195

52. 10-methyl-undecanoyl-ACPmalonyl-[acyl-carrier-protein] C-acyltransferase (decarboxylating), EC 2.3.1.41
   10-methyl-undecanoyl-ACP + proton + Malonyl-[acyl-carrier protein] -> 12-methyl-3-oxo-tridecanoyl-ACP + acyl carrier protein + Carbon dioxide  (cytoplasm)
   Genes: CJZ77_RS06060 and CJZ77_RS09370

53. 12-methyl-3-oxo-tridecanoyl-ACPNADP+ oxidoreductase, EC 1.1.1.100
   12-methyl-3-oxo-tridecanoyl-ACP + proton + Nicotinamide adenine dinucleotide phosphate - reduced <-> 12-methyl-3-hydroxy-tridecanoyl-ACP + Nicotinamide adenine dinucleotide phosphate  (cytoplasm)
   Genes: CJZ77_RS03815 or CJZ77_RS01345

54. 12-methyl-trans-tridec-2-enoyl-ACPNAD+ oxidoreductase (A-specific), EC 1.3.1.9
   12-methyl-trans-tridec-2-enoyl-ACP + proton + Nicotinamide adenine dinucleotide - reduced -> 12-methyl-tridecanoyl-ACP + Nicotinamide adenine dinucleotide  (cytoplasm)
   Genes: CJZ77_RS03195

55. 12-methyl-tridecanoyl-ACPmalonyl-[acyl-carrier-protein] C-acyltransferase (decarboxylating), EC 2.3.1.41
   12-methyl-tridecanoyl-ACP + proton + Malonyl-[acyl-carrier protein] -> 14-methyl-3-oxo-pentadecanoyl-ACP + acyl carrier protein + Carbon dioxide  (cytoplasm)
   Genes: CJZ77_RS06060 and CJZ77_RS09370

56. 14-methyl-3-oxo-pentadecanoyl-ACPNADP+ oxidoreductase, EC 1.1.1.100
   14-methyl-3-oxo-pentadecanoyl-ACP + proton + Nicotinamide adenine dinucleotide phosphate - reduced <-> 14-methyl-3-hydroxy-pentadecanoyl-ACP + Nicotinamide adenine dinucleotide phosphate  (cytoplasm)
   Genes: CJZ77_RS03815 or CJZ77_RS01345

57. enoyl-[acyl-carrier-protein] reductase (NADH) (n-C14:0), EC 1.3.1.9
   proton + Nicotinamide adenine dinucleotide - reduced + trans-Tetradec-2-enoyl-[acyl-carrier protein] -> Myristoyl-ACP (n-C14:0ACP) + Nicotinamide adenine dinucleotide  (cytoplasm)
   Genes: CJZ77_RS03195

58. 3-oxoacyl-[acyl-carrier-protein] synthase (n-C16:0), EC 2.3.1.41
   proton + Malonyl-[acyl-carrier protein] + Myristoyl-ACP (n-C14:0ACP) -> 3-Oxohexadecanoyl-[acyl-carrier protein] + acyl carrier protein + Carbon dioxide  (cytoplasm)
   Genes: CJZ77_RS09370 and CJZ77_RS06060

59. 3-oxoacyl-[acyl-carrier-protein] reductase (n-C16:0), EC 1.1.1.100
   3-Oxohexadecanoyl-[acyl-carrier protein] + proton + Nicotinamide adenine dinucleotide phosphate - reduced <-> R-3-hydroxypalmitoyl-[acyl-carrier protein] + Nicotinamide adenine dinucleotide phosphate  (cytoplasm)
   Genes: CJZ77_RS01345 or CJZ77_RS03815

60. 14-methyl-trans-pentadec-2-enoyl-ACPNAD+ oxidoreductase (A-specific), EC 1.3.1.9
   14-methyl-trans-pentadec-2-enoyl-ACP + proton + Nicotinamide adenine dinucleotide - reduced -> 14-methyl-pentadecanoyl-ACP + Nicotinamide adenine dinucleotide  (cytoplasm)
   Genes: CJZ77_RS03195

61. enoyl-[acyl-carrier-protein] reductase (NADH) (n-C16:0), EC 1.3.1.9
   proton + Nicotinamide adenine dinucleotide - reduced + trans-Hexadec-2-enoyl-[acyl-carrier protein] -> Nicotinamide adenine dinucleotide + Palmitoyl-ACP (n-C16:0ACP)  (cytoplasm)
   Genes: CJZ77_RS03195

62. 3-oxoacyl-[acyl-carrier-protein] synthase (n-C18:0), EC 2.3.1.41
   proton + Malonyl-[acyl-carrier protein] + Palmitoyl-ACP (n-C16:0ACP) -> 3-Oxooctadecanoyl-[acyl-carrier protein] + acyl carrier protein + Carbon dioxide  (cytoplasm)
   Genes: CJZ77_RS06060 and CJZ77_RS09370

63. 3-oxoacyl-[acyl-carrier-protein] reductase (n-C18:0), EC 1.1.1.100
   3-Oxooctadecanoyl-[acyl-carrier protein] + proton + Nicotinamide adenine dinucleotide phosphate - reduced <-> (R)-3-Hydroxyoctadecanoyl-[acyl-carrier protein] + Nicotinamide adenine dinucleotide phosphate  (cytoplasm)
   Genes: CJZ77_RS03815 or CJZ77_RS01345

64. enoyl-[acyl-carrier-protein] reductase (NADH) (n-C18:0), EC 1.3.1.9
   proton + Nicotinamide adenine dinucleotide - reduced + trans-octadec-2-enoyl-[acyl-carrier protein] -> Nicotinamide adenine dinucleotide + Octadecanoyl-ACP (n-C18:0ACP)  (cytoplasm)
   Genes: CJZ77_RS03195

65. 4-methyl-trans-pent-2-enoyl-ACPNAD+ oxidoreductase (A-specific), EC 1.3.1.9
   4-methyl-trans-pent-2-enoyl-ACP + proton + Nicotinamide adenine dinucleotide - reduced -> 4-methyl-pentanoyl-ACP + Nicotinamide adenine dinucleotide  (cytoplasm)
   Genes: CJZ77_RS03195

66. 4-methyl-pentanoyl-ACPmalonyl-[acyl-carrier-protein] C-acyltransferase (decarboxylating), EC 2.3.1.41
   4-methyl-pentanoyl-ACP + proton + Malonyl-[acyl-carrier protein] -> 6-methyl-3-oxo-heptanoyl-ACP + acyl carrier protein + Carbon dioxide  (cytoplasm)
   Genes: CJZ77_RS06060 and CJZ77_RS09370

67. 6-methyl-3-oxo-heptanoyl-ACPNADP+ oxidoreductase, EC 1.1.1.100
   6-methyl-3-oxo-heptanoyl-ACP + proton + Nicotinamide adenine dinucleotide phosphate - reduced <-> 6-methyl-3-hydroxy-heptanoyl-ACP + Nicotinamide adenine dinucleotide phosphate  (cytoplasm)
   Genes: CJZ77_RS03815 or CJZ77_RS01345

68. 6-methyl-trans-hept-2-enoyl-ACPNAD+ oxidoreductase (A-specific), EC 1.3.1.9
   6-methyl-trans-hept-2-enoyl-ACP + proton + Nicotinamide adenine dinucleotide - reduced -> 6-methyl-heptanoyl-ACP + Nicotinamide adenine dinucleotide  (cytoplasm)
   Genes: CJZ77_RS03195

69. 6-methyl-heptanoyl-ACPmalonyl-[acyl-carrier-protein] C-acyltransferase (decarboxylating), EC 2.3.1.41
   6-methyl-heptanoyl-ACP + proton + Malonyl-[acyl-carrier protein] -> 8-methyl-3-oxo-nonanoyl-ACP + acyl carrier protein + Carbon dioxide  (cytoplasm)
   Genes: CJZ77_RS09370 and CJZ77_RS06060

70. 8-methyl-3-oxo-nonanoyl-ACPNADP+ oxidoreductase, EC 1.1.1.100
   8-methyl-3-oxo-nonanoyl-ACP + proton + Nicotinamide adenine dinucleotide phosphate - reduced <-> 8-methyl-3-hydroxy-nonanoyl-ACP + Nicotinamide adenine dinucleotide phosphate  (cytoplasm)
   Genes: CJZ77_RS01345 or CJZ77_RS03815

71. 8-methyl-trans-non-2-enoyl-ACPNAD+ oxidoreductase (A-specific), EC 1.3.1.9
   8-methyl-trans-non-2-enoyl-ACP + proton + Nicotinamide adenine dinucleotide - reduced -> 8-methyl-nonanoyl-ACP + Nicotinamide adenine dinucleotide  (cytoplasm)
   Genes: CJZ77_RS03195

72. 8-methyl-nonanoyl-ACPmalonyl-[acyl-carrier-protein] C-acyltransferase (decarboxylating), EC 2.3.1.41
   8-methyl-nonanoyl-ACP + proton + Malonyl-[acyl-carrier protein] -> 10-methyl-3-oxo-undecanoyl-ACP + acyl carrier protein + Carbon dioxide  (cytoplasm)
   Genes: CJZ77_RS06060 and CJZ77_RS09370

73. 10-methyl-3-oxo-undecanoyl-ACPNADP+ oxidoreductase, EC 1.1.1.100
   10-methyl-3-oxo-undecanoyl-ACP + proton + Nicotinamide adenine dinucleotide phosphate - reduced <-> 10-methyl-3-hydroxy-undecanoyl-ACP + Nicotinamide adenine dinucleotide phosphate  (cytoplasm)
   Genes: CJZ77_RS03815 or CJZ77_RS01345

74. Fatty-Acid- Coenzyme A Ligase (Tetradecanoate), EC 6.2.1.3
   ATP + Coenzyme A + tetradecanoate (n-C14:0) -> AMP + Diphosphate + Tetradecanoyl-CoA (n-C14:0CoA)  (cytoplasm)
   Genes: CJZ77_RS03920

75. C160 Fatty Acid Activation, EC 6.2.1.3
   ATP + Coenzyme A + Hexadecanoate (n-C16:0) -> AMP + Palmitoyl-CoA (n-C16:0CoA) + Diphosphate  (cytoplasm)
   Genes: CJZ77_RS03920

76. Fatty-Acid- Coenzyme A Ligase (Hexadecenoate)
   ATP + Coenzyme A + Hexadecenoate (n-C16:1) <-> AMP + Hexadecenoyl-CoA (n-C16:1CoA) + Diphosphate  (cytoplasm)
   Genes: CJZ77_RS03920

77. C180 Fatty Acid Activation, EC 6.2.1.3
   ATP + Coenzyme A + octadecanoate (n-C18:0) -> AMP + Diphosphate + Stearoyl-CoA (n-C18:0CoA)  (cytoplasm)
   Genes: CJZ77_RS03920

78. C181 Fatty Acid Activation, EC 6.2.1.3
   ATP + Coenzyme A + octadecenoate (n-C18:1) -> AMP + Octadecenoyl-CoA (n-C18:1CoA) + Diphosphate  (cytoplasm)
   Genes: CJZ77_RS03920

79. fatty-acid--CoA ligase (ANTEISO15), EC 6.2.1.3
   ATP + Coenzyme A + Fatty acid (Anteiso-C15:0) <-> fa4coa,Anteiso-C15:0 CoA Anteisopentadecanoyl-CoA + AMP + Diphosphate  (cytoplasm)
   Genes: CJZ77_RS03920

80. fatty-acid--CoA ligase (ANTEISO17), EC 6.2.1.3
   ATP + Coenzyme A + Fatty acid (Anteiso-C17:0) <-> fa12coa,Anteiso-C17:0 CoA Anteisoheptadecanoyl-CoA + AMP + Diphosphate  (cytoplasm)
   Genes: CJZ77_RS03920

81. fatty-acid--CoA ligase (ISO14), EC 6.2.1.3
   ATP + Coenzyme A + Fatty acid (Iso-C14:0) <-> AMP + fa1coa,Iso-C14:0 CoA Isotetradecanoyl-CoA + Diphosphate  (cytoplasm)
   Genes: CJZ77_RS03920

82. fatty-acid--CoA ligase (ISO15), EC 6.2.1.3
   ATP + Coenzyme A + Fatty acid (Iso-C15:0) <-> AMP + fa3coa,Iso-C15:0 CoA Isopentadecanoyl-CoA + Diphosphate  (cytoplasm)
   Genes: CJZ77_RS03920

83. fatty-acid--CoA ligase (ISO16), EC 6.2.1.3
   ATP + Coenzyme A + Fatty acid (iso-C16:0) <-> AMP + fa6coa,Iso-C16:0 CoA Isohexadecanoyl-CoA + Diphosphate  (cytoplasm)
   Genes: CJZ77_RS03920

84. fatty-acid--CoA ligase (ISO17), EC 6.2.1.3
   ATP + Coenzyme A + Fatty acid (Iso-C17:0) <-> AMP + fa11coa, Iso-C17:0 CoA Isoheptadecanoyl-CoA + Diphosphate  (cytoplasm)
   Genes: CJZ77_RS03920

85. beta-ketoacyl-ACP synthase, EC 2.3.1.41
   Acetyl-ACP + proton + Malonyl-[acyl-carrier protein] -> acyl carrier protein + Acetoacetyl-ACP + Carbon dioxide  (cytoplasm)
   Genes: CJZ77_RS09370 and CJZ77_RS06060

86. 3-oxoacyl-[acyl-carrier-protein] reductase (n-C4:0), EC 1.1.1.100
   Acetoacetyl-ACP + proton + Nicotinamide adenine dinucleotide phosphate - reduced <-> (3R)-3-Hydroxyacyl-[acyl-carrier protein] + Nicotinamide adenine dinucleotide phosphate  (cytoplasm)
   Genes: CJZ77_RS03815 or CJZ77_RS01345

87. 3-hydroxyacyl-[acyl-carrier-protein] dehydratase (n-C4:0), EC 4.2.1.59
   (3R)-3-Hydroxyacyl-[acyl-carrier protein] -> But-2-enoyl-[acyl-carrier protein] + Water  (cytoplasm)

88. enoyl-[acyl-carrier-protein] reductase (NADH) (n-C4:0), EC 1.3.1.9
   But-2-enoyl-[acyl-carrier protein] + proton + Nicotinamide adenine dinucleotide - reduced -> Butyryl-ACP (n-C4:0ACP) + Nicotinamide adenine dinucleotide  (cytoplasm)
   Genes: CJZ77_RS03195

89. 3-oxoacyl-[acyl-carrier-protein] synthase (n-C6:0), EC 2.3.1.41
   Butyryl-ACP (n-C4:0ACP) + proton + Malonyl-[acyl-carrier protein] -> 3-Oxohexanoyl-[acyl-carrier protein] + acyl carrier protein + Carbon dioxide  (cytoplasm)
   Genes: CJZ77_RS09370 and CJZ77_RS06060

90. 3-oxoacyl-[acyl-carrier-protein] reductase (n-C6:0), EC 1.1.1.100
   3-Oxohexanoyl-[acyl-carrier protein] + proton + Nicotinamide adenine dinucleotide phosphate - reduced <-> (R)-3-Hydroxyhexanoyl-[acyl-carrier protein] + Nicotinamide adenine dinucleotide phosphate  (cytoplasm)
   Genes: CJZ77_RS03815 or CJZ77_RS01345

91. 3-hydroxyacyl-[acyl-carrier-protein] dehydratase (n-C6:0), EC 4.2.1.59
   (R)-3-Hydroxyhexanoyl-[acyl-carrier protein] -> Water + trans-Hex-2-enoyl-[acyl-carrier protein]  (cytoplasm)

92. enoyl-[acyl-carrier-protein] reductase (NADH) (n-C6:0), EC 1.3.1.9
   proton + Nicotinamide adenine dinucleotide - reduced + trans-Hex-2-enoyl-[acyl-carrier protein] -> Hexanoyl-ACP (n-C6:0ACP) + Nicotinamide adenine dinucleotide  (cytoplasm)
   Genes: CJZ77_RS03195

93. 3-oxoacyl-[acyl-carrier-protein] synthase (n-C8:0), EC 2.3.1.41
   proton + Hexanoyl-ACP (n-C6:0ACP) + Malonyl-[acyl-carrier protein] -> 3-Oxooctanoyl-[acyl-carrier protein] + acyl carrier protein + Carbon dioxide  (cytoplasm)
   Genes: CJZ77_RS09370 and CJZ77_RS06060

94. 3-oxoacyl-[acyl-carrier-protein] reductase (n-C8:0), EC 1.1.1.100
   3-Oxooctanoyl-[acyl-carrier protein] + proton + Nicotinamide adenine dinucleotide phosphate - reduced <-> (R)-3-Hydroxyoctanoyl-[acyl-carrier protein] + Nicotinamide adenine dinucleotide phosphate  (cytoplasm)
   Genes: CJZ77_RS03815 or CJZ77_RS01345

95. 3-hydroxyacyl-[acyl-carrier-protein] dehydratase (n-C8:0), EC 4.2.1.59
   (R)-3-Hydroxyoctanoyl-[acyl-carrier protein] -> Water + trans-Oct-2-enoyl-[acyl-carrier protein]  (cytoplasm)

96. enoyl-[acyl-carrier-protein] reductase (NADH) (n-C8:0), EC 1.3.1.9
   proton + Nicotinamide adenine dinucleotide - reduced + trans-Oct-2-enoyl-[acyl-carrier protein] -> Nicotinamide adenine dinucleotide + Octanoyl-ACP (n-C8:0ACP)  (cytoplasm)
   Genes: CJZ77_RS03195

97. 3-oxoacyl-[acyl-carrier-protein] synthase (n-C10:0), EC 2.3.1.41
   proton + Malonyl-[acyl-carrier protein] + Octanoyl-ACP (n-C8:0ACP) -> 3-Oxodecanoyl-[acyl-carrier protein] + acyl carrier protein + Carbon dioxide  (cytoplasm)
   Genes: CJZ77_RS09370 and CJZ77_RS06060

98. 3-oxoacyl-[acyl-carrier-protein] reductase (n-C10:0), EC 1.1.1.100
   3-Oxodecanoyl-[acyl-carrier protein] + proton + Nicotinamide adenine dinucleotide phosphate - reduced <-> (R)-3-Hydroxydecanoyl-[acyl-carrier protein] + Nicotinamide adenine dinucleotide phosphate  (cytoplasm)
   Genes: CJZ77_RS01345 or CJZ77_RS03815

99. 3-hydroxyacyl-[acyl-carrier-protein] dehydratase (n-C10:0), EC 4.2.1.59
   (R)-3-Hydroxydecanoyl-[acyl-carrier protein] -> Water + trans-Dec-2-enoyl-[acyl-carrier protein]  (cytoplasm)

100. enoyl-[acyl-carrier-protein] reductase (NADH) (n-C10:0), EC 1.3.1.9
   proton + Nicotinamide adenine dinucleotide - reduced + trans-Dec-2-enoyl-[acyl-carrier protein] -> Decanoyl-ACP (n-C10:0ACP) + Nicotinamide adenine dinucleotide  (cytoplasm)
   Genes: CJZ77_RS03195

101. 3-oxoacyl-[acyl-carrier-protein] synthase (n-C12:0), EC 2.3.1.41
   Decanoyl-ACP (n-C10:0ACP) + proton + Malonyl-[acyl-carrier protein] -> 3-Oxododecanoyl-[acyl-carrier protein] + acyl carrier protein + Carbon dioxide  (cytoplasm)
   Genes: CJZ77_RS09370 and CJZ77_RS06060

102. 3-oxoacyl-[acyl-carrier-protein] reductase (n-C12:0), EC 1.1.1.100
   3-Oxododecanoyl-[acyl-carrier protein] + proton + Nicotinamide adenine dinucleotide phosphate - reduced <-> (R)-3-Hydroxydodecanoyl-[acyl-carrier protein] + Nicotinamide adenine dinucleotide phosphate  (cytoplasm)
   Genes: CJZ77_RS03815 or CJZ77_RS01345

103. 3-hydroxyacyl-[acyl-carrier-protein] dehydratase (n-C12:0), EC 4.2.1.59
   (R)-3-Hydroxydodecanoyl-[acyl-carrier protein] -> Water + trans-Dodec-2-enoyl-[acyl-carrier protein]  (cytoplasm)

104. enoyl-[acyl-carrier-protein] reductase (NADH) (n-C12:0), EC 1.3.1.9
   proton + Nicotinamide adenine dinucleotide - reduced + trans-Dodec-2-enoyl-[acyl-carrier protein] -> Dodecanoyl-ACP (n-C12:0ACP) + Nicotinamide adenine dinucleotide  (cytoplasm)
   Genes: CJZ77_RS03195

105. 3-oxoacyl-[acyl-carrier-protein] synthase (n-C14:0), EC 2.3.1.41
   Dodecanoyl-ACP (n-C12:0ACP) + proton + Malonyl-[acyl-carrier protein] -> 3-Oxotetradecanoyl-[acyl-carrier protein] + acyl carrier protein + Carbon dioxide  (cytoplasm)
   Genes: CJZ77_RS09370 and CJZ77_RS06060

106. 3-oxoacyl-[acyl-carrier-protein] reductase (n-C14:0), EC 1.1.1.100
   3-Oxotetradecanoyl-[acyl-carrier protein] + proton + Nicotinamide adenine dinucleotide phosphate - reduced <-> (R)-3-Hydroxytetradecanoyl-[acyl-carrier protein] + Nicotinamide adenine dinucleotide phosphate  (cytoplasm)
   Genes: CJZ77_RS01345 or CJZ77_RS03815

Genes: CJZ77_RS01345, CJZ77_RS03815, CJZ77_RS09370, CJZ77_RS06060, CJZ77_RS03195, CJZ77_RS03920